Cardiolipin Biosynthesis CL(14:1(9Z)/16:1(9Z)/18:0/24:1(11Z)) (SMP0010369, PW011227)

Organism: Saccharomyces cerevisiae
Category: Metabolic

Summary:
The biosynthesis of cardiolipin (CL) begins in the endoplasmic reticulum. Glycerone phosphate interacts with an NADPH resulting in the release of NADP and glycerol 3-phosphate. Glycerol 3-phosphate reacts with glycerol-3-phosphate O-acyltransferase resulting in the release of 1-acyl-sn-glycerol 3-phosphate (lysophosphatidic acid or LysoPA). The resulting compound reacts with an acyl-CoA via lysophosphatidate acyltransferase, resulting in the release of a phosphatidic acid (PA or 1,2-diacyl-sn-glycerol 3-phosphate). Phosphatidic acid is transported to the mitochondrial outer membrane. Once in, it gets transported into the mitochondrial inner membrane. The phosphatidic acid reacts with cytidine triphosphate through a phosphatidate cytidyltransferase resulting in the release of a CDP-diacylglycerol (CDP-DG). The resulting compound reacts with a glycerol 3-phosphate through a CDP-diacylglycerol-glycerol-3-phosphate 3-phosphatidyltransferase resulting in the release of cytidine monophosphate and phosphatidylglycerophosphate (PGP). PGP reacts with phosphatidylglycerophosphatase GEP4 resulting in the release of phosphatidylglycerol (PG). PG reacts with a CDP-DG through a cardiolipin synthase resulting in the release of CL and cytidine monophosphate. Cardiolipin remodelling begins with the removal of an acyl chain to form 1-monolysocardiolipin (1-MLCL) via the lipase Cld1p. This is followed by the enzyme Taz1p transferring an acyl chain from a phospholipid (e.g. phosphatidylcholine) to reform cardiolipin.

Reactions and transport:
1. Hydrogen Ion + Glycerone phosphate + NADPH => NADP + Glycerol 3-phosphate
2. (2E)-Hexadecenoyl-CoA + Glycerol 3-phosphate => Coenzyme A + 1-palmitoylglycerol 3-phosphate; enzyme: Glycerol-3-phosphate O-acyltransferase (GPT2, SCT1)
3. Palmityl-CoA + 1-palmitoylglycerol 3-phosphate => Coenzyme A + PA(14:1(9Z)/16:1(9Z)); enzyme: oleoyl-CoA: lysophosphatidate acyltransferase (LOA1, ALE1, TGL4, SLC1, TGL5)
4. Transport: PA(14:1(9Z)/16:1(9Z)) [Mitochondrial Outer Membrane] => PA(14:1(9Z)/16:1(9Z)) [Inner Membrane]; transporter: Ups1/Mdm35p heterodimer (UPS1, MDM35)
5. Transport: PA(14:1(9Z)/16:1(9Z)) [Endoplasmic Reticulum] => PA(14:1(9Z)/16:1(9Z)) [Mitochondrial Outer Membrane]; transporter: ERMES COMPLEX (MMM1, MDM12, MDM10, MDM34)
6. PA(14:1(9Z)/16:1(9Z)) + Cytidine triphosphate + Hydrogen Ion => CDP-DG(14:1(9Z)/16:1(9Z)) + Pyrophosphate; enzyme: Phosphatidate cytidylyltransferase (CDS1, TAM41); EC 2.7.7.41
7. CDP-DG(14:1(9Z)/16:1(9Z)) + Glycerol 3-phosphate => PGP(14:1(9Z)/16:1(9Z)) + Cytidine monophosphate + Hydrogen Ion; enzyme: CDP-diacylglycerol--glycerol-3-phosphate 3-phosphatidyltransferase (PGS1); EC 2.7.8.5
8. PGP(14:1(9Z)/16:1(9Z)) + Water => PG(14:1(9Z)/16:1(9Z)) + Phosphate; enzyme: Phosphatidylglycerophosphatase GEP4, mitochondrial (GEP4); EC 3.1.3.27
9. PG(14:1(9Z)/16:1(9Z)) + CDP-DG(18:0/24:1(11Z)) => Cytidine monophosphate + Hydrogen Ion + CL(14:1(9Z)/16:1(9Z)/18:0/24:1(11Z)); enzyme: Cardiolipin synthase (CMP-forming) (CRD1); EC 2.7.8.41
10. CL(14:1(9Z)/16:1(9Z)/18:0/24:1(11Z)) => CL(14:1(9Z)/16:1(9Z)/18:0/24:1(11Z)) (the change is not specified)
11. CL(14:1(9Z)/16:1(9Z)/18:0/24:1(11Z)) => 1-MLCL(0:0/16:0/16:0/16:0); enzyme: lipase Cldp1 (CENPK1137D_3078)
12. 1-MLCL(0:0/16:0/16:0/16:0) => 2-MLCL(16:0/16:0/16:0/0:0)
13. 2-MLCL(16:0/16:0/16:0/0:0) => 2-MLCL(16:0/16:0/16:0/0:0) (the change is not specified)
14. 2-MLCL(16:0/16:0/16:0/0:0) => CL(14:1(9Z)/16:1(9Z)/18:0/24:1(11Z)); enzyme: transacylase Taz1p (CENPK1137D_1833)

Proteins:
Glycerol-3-phosphate O-acyltransferase 2 (GPT2, P36148); Glycerol-3-phosphate O-acyltransferase 1 (SCT1, P32784); acyl-CoA:lyso-phospholipid acyltransferase (ALE1, Q08548); Probable 1-acyl-sn-glycerol-3-phosphate acyltransferase (SLC1, P33333); Lipase 4 (TGL4, P36165); Lysophosphatidic acid:oleoyl-CoA acyltransferase 1 (LOA1, Q06508); Lipase 5 (TGL5, Q12043); CDP-diacylglycerol--glycerol-3-phosphate 3-phosphatidyltransferase (PGS1, P25578); Phosphatidate cytidylyltransferase, mitochondrial (TAM41, P53230); Phosphatidylglycerophosphatase GEP4, mitochondrial (GEP4, P38812); Protein UPS1, mitochondrial (UPS1, Q05776); Mitochondrial distribution and morphology protein 34 (MDM34, P53083); Phosphatidate cytidylyltransferase (CDS1, P38221); Mitochondrial distribution and morphology protein 35 (MDM35, O60200); Maintenance of mitochondrial morphology protein 1 (MMM1, P41800); Mitochondrial distribution and morphology protein 10 (MDM10, P18409); Mitochondrial distribution and morphology protein 12 (MDM12, Q92328); Cardiolipin synthase (CMP-forming) (CRD1, Q07560); lipase Cldp1 (CENPK1137D_3078, N1P9W4); transacylase Taz1p (CENPK1137D_1833, N1NWI7)

Metabolites:
(2E)-Hexadecenoyl-CoA; 1-MLCL(0:0/16:0/16:0/16:0); 1-palmitoylglycerol 3-phosphate; 2-MLCL(16:0/16:0/16:0/0:0); CDP-DG(14:1(9Z)/16:1(9Z)); CDP-DG(18:0/24:1(11Z)); CL(14:1(9Z)/16:1(9Z)/18:0/24:1(11Z)); Coenzyme A; Cytidine monophosphate; Cytidine triphosphate; Glycerol 3-phosphate; Glycerone phosphate; Hydrogen Ion; NADP; NADPH; PA(14:1(9Z)/16:1(9Z)); PG(14:1(9Z)/16:1(9Z)); PGP(14:1(9Z)/16:1(9Z)); Palmityl-CoA; Phosphate; Pyrophosphate; Water